Pathway: Metabolic pathways - Paraglaciecola mesophila (part 2 of 8)
KEGG pathway pmes01100
Organism: Paraglaciecola mesophila (Prokaryotes > Bacteria > other Gammaproteobacteria > Paraglaciecola)
Derived from the reference map by orthology, which does not show that the pathway is active here.

Valine/isoleucine biosynthesis, pyruvate => valine / 2-oxobutanoate => isoleucine (module M00019, complete in this genome):
Step 8: (R)-3-Hydroxy-3-methyl-2-oxopentanoate => (R)-2,3-Dihydroxy-3-methylpentanoate. (R)-2,3-Dihydroxy-3-methylpentanoate + NADP+ <=> (R)-3-Hydroxy-3-methyl-2-oxopentanoate + NADPH + H+ (R05068, EC 1.1.1.86). Catalysed by ketol-acid reductoisomerase: FX988_02687.
Step 9: (R)-2,3-Dihydroxy-3-methylpentanoate <=> (S)-3-Methyl-2-oxopentanoic acid. (R)-2,3-Dihydroxy-3-methylpentanoate <=> (S)-3-Methyl-2-oxopentanoic acid + H2O (R05070, EC 4.2.1.9). Catalysed by dihydroxy-acid dehydratase: FX988_02692.
Step 10: (S)-3-Methyl-2-oxopentanoic acid <=> L-Isoleucine. L-Isoleucine + 2-Oxoglutarate <=> (S)-3-Methyl-2-oxopentanoic acid + L-Glutamate (R02199, EC 2.6.1.42). Catalysed by branched-chain amino acid aminotransferase: FX988_04034.

De novo purine biosynthesis, PRPP + glutamine => IMP (module M00048, complete in this genome):
Step 1: 5-Phospho-alpha-D-ribose 1-diphosphate + L-Glutamine <=> 5-Phosphoribosylamine. 5-Phosphoribosylamine + Diphosphate + L-Glutamate <=> L-Glutamine + 5-Phospho-alpha-D-ribose 1-diphosphate + H2O (R01072, EC 2.4.2.14). Catalysed by amidophosphoribosyltransferase: FX988_01022.
Step 2: 5-Phosphoribosylamine <=> 5'-Phosphoribosylglycinamide. ATP + 5-Phosphoribosylamine + Glycine <=> ADP + Orthophosphate + 5'-Phosphoribosylglycinamide (R04144, EC 6.3.4.13). Catalysed by phosphoribosylamine---glycine ligase: FX988_02441.
Step 3: 5'-Phosphoribosylglycinamide <=> 5'-Phosphoribosyl-N-formylglycinamide. 10-Formyltetrahydrofolate + 5'-Phosphoribosylglycinamide <=> Tetrahydrofolate + 5'-Phosphoribosyl-N-formylglycinamide (R04325, EC 2.1.2.2). Catalysed by phosphoribosylglycinamide formyltransferase 1: FX988_00845.
Step 4: 5'-Phosphoribosyl-N-formylglycinamide <=> 2-(Formamido)-N1-(5'-phosphoribosyl)acetamidine. ATP + 5'-Phosphoribosyl-N-formylglycinamide + L-Glutamine + H2O <=> ADP + Orthophosphate + 2-(Formamido)-N1-(5'-phosphoribosyl)acetamidine + L-Glutamate (R04463, EC 6.3.5.3). Catalysed by phosphoribosylformylglycinamidine synthase: FX988_03800.
Step 5: 2-(Formamido)-N1-(5'-phosphoribosyl)acetamidine <=> Aminoimidazole ribotide. ATP + 2-(Formamido)-N1-(5'-phosphoribosyl)acetamidine <=> ADP + Orthophosphate + Aminoimidazole ribotide (R04208, EC 6.3.3.1). Catalysed by phosphoribosylformylglycinamidine cyclo-ligase: FX988_00844.
Step 6: Aminoimidazole ribotide <=> 5-Carboxyamino-1-(5-phospho-D-ribosyl)imidazole. ATP + Aminoimidazole ribotide + HCO3- <=> ADP + Orthophosphate + 5-Carboxyamino-1-(5-phospho-D-ribosyl)imidazole (R07404, EC 6.3.4.18). Catalysed by 5-(carboxyamino)imidazole ribonucleotide synthase: FX988_02821.
Step 7: 5-Carboxyamino-1-(5-phospho-D-ribosyl)imidazole <=> 1-(5-Phospho-D-ribosyl)-5-amino-4-imidazolecarboxylate (R07405, EC 5.4.99.18). Catalysed by 5-(carboxyamino)imidazole ribonucleotide mutase: FX988_02822.
Step 8: 1-(5-Phospho-D-ribosyl)-5-amino-4-imidazolecarboxylate <=> 1-(5'-Phosphoribosyl)-5-amino-4-(N-succinocarboxamide)-imidazole. ATP + 1-(5-Phospho-D-ribosyl)-5-amino-4-imidazolecarboxylate + L-Aspartate <=> ADP + Orthophosphate + 1-(5'-Phosphoribosyl)-5-amino-4-(N-succinocarboxamide)-imidazole (R04591, EC 6.3.2.6). Catalysed by phosphoribosylaminoimidazole-succinocarboxamide synthase: FX988_00831.
Step 9: 1-(5'-Phosphoribosyl)-5-amino-4-(N-succinocarboxamide)-imidazole <=> 1-(5'-Phosphoribosyl)-5-amino-4-imidazolecarboxamide. 1-(5'-Phosphoribosyl)-5-amino-4-(N-succinocarboxamide)-imidazole <=> Fumarate + 1-(5'-Phosphoribosyl)-5-amino-4-imidazolecarboxamide (R04559, EC 4.3.2.2). Catalysed by adenylosuccinate lyase: FX988_00293.
Step 10: 1-(5'-Phosphoribosyl)-5-amino-4-imidazolecarboxamide <=> 1-(5'-Phosphoribosyl)-5-formamido-4-imidazolecarboxamide. 10-Formyltetrahydrofolate + 1-(5'-Phosphoribosyl)-5-amino-4-imidazolecarboxamide <=> Tetrahydrofolate + 1-(5'-Phosphoribosyl)-5-formamido-4-imidazolecarboxamide (R04560, EC 2.1.2.3). Catalysed by phosphoribosylaminoimidazolecarboxamide formyltransferase / IMP cyclohydrolase: FX988_02439.
Step 11: 1-(5'-Phosphoribosyl)-5-formamido-4-imidazolecarboxamide <=> IMP. IMP + H2O <=> 1-(5'-Phosphoribosyl)-5-formamido-4-imidazolecarboxamide (R01127, EC 3.5.4.10). Catalysed by phosphoribosylaminoimidazolecarboxamide formyltransferase / IMP cyclohydrolase: FX988_02439.

Heme biosynthesis, plants and bacteria, glutamate => heme (module M00121, complete in this genome):
Step 1: L-Glutamate <=> L-Glutamyl-tRNA(Glu). tRNA(Glu) + L-Glutamate + ATP <=> L-Glutamyl-tRNA(Glu) + Diphosphate + AMP (R05578, EC 6.1.1.17). Catalysed by glutamyl-tRNA synthetase: FX988_04000.
Step 2: L-Glutamyl-tRNA(Glu) <=> (S)-4-Amino-5-oxopentanoate. L-Glutamyl-tRNA(Glu) + NADPH + H+ <=> (S)-4-Amino-5-oxopentanoate + tRNA(Glu) + NADP+ (R04109, EC 1.2.1.70). Catalysed by glutamyl-tRNA reductase: FX988_00023.
Step 3: (S)-4-Amino-5-oxopentanoate <=> 5-Aminolevulinate. 5-Aminolevulinate <=> (S)-4-Amino-5-oxopentanoate (R02272, EC 5.4.3.8). Catalysed by glutamate-1-semialdehyde 2,1-aminomutase: FX988_02082.
Step 4: 5-Aminolevulinate <=> Porphobilinogen. 2 5-Aminolevulinate <=> Porphobilinogen + 2 H2O (R00036, EC 4.2.1.24). Catalysed by porphobilinogen synthase: FX988_02827.
Step 5: Porphobilinogen <=> Hydroxymethylbilane. 4 Porphobilinogen + H2O <=> Hydroxymethylbilane + 4 Ammonia (R00084, EC 2.5.1.61). Catalysed by hydroxymethylbilane synthase: FX988_02233.
Step 6: Hydroxymethylbilane <=> Uroporphyrinogen III. Hydroxymethylbilane <=> Uroporphyrinogen III + H2O (R03165, EC 4.2.1.75). Catalysed by uroporphyrinogen-III synthase: FX988_02234.
Step 7: Uroporphyrinogen III <=> Coproporphyrinogen III. Uroporphyrinogen III <=> Coproporphyrinogen III + 4 CO2 (R03197, EC 4.1.1.37). Catalysed by uroporphyrinogen decarboxylase: FX988_02463.
Step 8: Coproporphyrinogen III <=> Protoporphyrinogen IX. Coproporphyrinogen III + Oxygen <=> Protoporphyrinogen IX + 2 CO2 + 2 H2O (R03220, EC 1.3.3.3). Catalysed by coproporphyrinogen III oxidase: FX988_02594. Alternatively: Coproporphyrinogen III + 2 S-Adenosyl-L-methionine <=> Protoporphyrinogen IX + 2 CO2 + 2 L-Methionine + 2 5'-Deoxyadenosine (R06895, EC 1.3.98.3). Catalysed by oxygen-independent coproporphyrinogen III oxidase: FX988_01620.
Step 9: Protoporphyrinogen IX <=> Protoporphyrin. Protoporphyrinogen IX + 3 Acceptor <=> Protoporphyrin + 3 Reduced acceptor (R12605, EC 1.3.99.-). Catalysed by protoporphyrinogen IX oxidase: FX988_02029.
Step 10: Protoporphyrin <=> Heme. Protoporphyrin + Fe2+ <=> Heme + 2 H+ (R00310, EC 4.98.1.1). Catalysed by protoporphyrin/coproporphyrin ferrochelatase: FX988_02290.

Histidine biosynthesis, PRPP => histidine (module M00026, complete in this genome):
Step 1: 5-Phospho-alpha-D-ribose 1-diphosphate <=> 1-(5-Phospho-D-ribosyl)-ATP. 1-(5-Phospho-D-ribosyl)-ATP + Diphosphate <=> ATP + 5-Phospho-alpha-D-ribose 1-diphosphate (R01071, EC 2.4.2.17). Catalysed by ATP phosphoribosyltransferase: FX988_04040.
Step 2: 1-(5-Phospho-D-ribosyl)-ATP <=> Phosphoribosyl-AMP. 1-(5-Phospho-D-ribosyl)-ATP + H2O <=> Phosphoribosyl-AMP + Diphosphate (R04035, EC 3.6.1.31). Catalysed by phosphoribosyl-AMP cyclohydrolase / phosphoribosyl-ATP pyrophosphohydrolase: FX988_04032.
Step 3: Phosphoribosyl-AMP <=> 5-(5-Phospho-D-ribosylaminoformimino)-1-(5-phosphoribosyl)-imidazole-4-carboxamide. Phosphoribosyl-AMP + H2O <=> 5-(5-Phospho-D-ribosylaminoformimino)-1-(5-phosphoribosyl)-imidazole-4-carboxamide (R04037, EC 3.5.4.19). Catalysed by phosphoribosyl-AMP cyclohydrolase / phosphoribosyl-ATP pyrophosphohydrolase: FX988_04032.
Step 4: 5-(5-Phospho-D-ribosylaminoformimino)-1-(5-phosphoribosyl)-imidazole-4-carboxamide <=> N-(5'-Phospho-D-1'-ribulosylformimino)-5-amino-1-(5''-phospho-D-ribosyl)-4-imidazolecarboxamide (R04640, EC 5.3.1.16). Catalysed by phosphoribosylformimino-5-aminoimidazole carboxamide ribotide isomerase: FX988_04035.
Step 5: N-(5'-Phospho-D-1'-ribulosylformimino)-5-amino-1-(5''-phospho-D-ribosyl)-4-imidazolecarboxamide <=> D-erythro-1-(Imidazol-4-yl)glycerol 3-phosphate. N-(5'-Phospho-D-1'-ribulosylformimino)-5-amino-1-(5''-phospho-D-ribosyl)-4-imidazolecarboxamide + L-Glutamine <=> D-erythro-1-(Imidazol-4-yl)glycerol 3-phosphate + 1-(5'-Phosphoribosyl)-5-amino-4-imidazolecarboxamide + L-Glutamate (R04558, EC 4.3.2.10). Catalysed by imidazole glycerol-phosphate synthase subunit HisF: FX988_04033; imidazole glycerol-phosphate synthase subunit HisH: FX988_04036.
Step 6: D-erythro-1-(Imidazol-4-yl)glycerol 3-phosphate <=> 3-(Imidazol-4-yl)-2-oxopropyl phosphate. D-erythro-1-(Imidazol-4-yl)glycerol 3-phosphate <=> 3-(Imidazol-4-yl)-2-oxopropyl phosphate + H2O (R03457, EC 4.2.1.19). Catalysed by imidazoleglycerol-phosphate dehydratase / histidinol-phosphatase: FX988_04037.
Step 7: 3-(Imidazol-4-yl)-2-oxopropyl phosphate <=> L-Histidinol phosphate. L-Histidinol phosphate + 2-Oxoglutarate <=> 3-(Imidazol-4-yl)-2-oxopropyl phosphate + L-Glutamate (R03243, EC 2.6.1.9). Catalysed by histidinol-phosphate aminotransferase: FX988_04038.
Step 8: L-Histidinol phosphate <=> L-Histidinol. L-Histidinol phosphate + H2O <=> L-Histidinol + Orthophosphate (R03013, EC 3.1.3.15). Catalysed by imidazoleglycerol-phosphate dehydratase / histidinol-phosphatase: FX988_04037.
Step 9: L-Histidinol <=> L-Histidinal. L-Histidinol + NAD+ <=> L-Histidinal + NADH + H+ (R03012, EC 1.1.1.23). Catalysed by histidinol dehydrogenase: FX988_04039.
Step 10: L-Histidinal <=> L-Histidine. L-Histidinal + H2O + NAD+ <=> L-Histidine + NADH + H+ (R01163, EC 1.1.1.23). Catalysed by histidinol dehydrogenase: FX988_04039.

Glycolysis (Embden-Meyerhof pathway), glucose => pyruvate (module M00001, complete in this genome):
Step 1: alpha-D-Glucose <=> alpha-D-Glucose 6-phosphate. ATP + alpha-D-Glucose <=> ADP + alpha-D-Glucose 6-phosphate (R01786, EC 2.7.1.2). Catalysed by glucokinase: FX988_01754.
Step 2: alpha-D-Glucose 6-phosphate <=> D-Fructose 6-phosphate. Reaction R13199 (FX988_03294), as in step 9 of module M00004.
Step 3: D-Fructose 6-phosphate <=> D-Fructose 1,6-bisphosphate. ATP + D-Fructose 6-phosphate <=> ADP + D-Fructose 1,6-bisphosphate (R00756, EC 2.7.1.11). Catalysed by ATP-dependent phosphofructokinase / diphosphate-dependent phosphofructokinase: FX988_00480.
Step 4: D-Fructose 1,6-bisphosphate <=> Glycerone phosphate + D-Glyceraldehyde 3-phosphate (R01068, EC 4.1.2.13). Catalysed by fructose-bisphosphate aldolase, class I: FX988_03603.
Step 5: Glycerone phosphate <=> D-Glyceraldehyde 3-phosphate. D-Glyceraldehyde 3-phosphate <=> Glycerone phosphate (R01015, EC 5.3.1.1). Catalysed by triosephosphate isomerase (TIM): FX988_01058.
Step 6: D-Glyceraldehyde 3-phosphate <=> 3-Phospho-D-glyceroyl phosphate. D-Glyceraldehyde 3-phosphate + Orthophosphate + NAD+ <=> 3-Phospho-D-glyceroyl phosphate + NADH + H+ (R01061, EC 1.2.1.12). Catalysed by glyceraldehyde 3-phosphate dehydrogenase (phosphorylating): FX988_00994, FX988_01000.
Step 7: 3-Phospho-D-glyceroyl phosphate <=> 3-Phospho-D-glycerate. ATP + 3-Phospho-D-glycerate <=> ADP + 3-Phospho-D-glyceroyl phosphate (R01512, EC 2.7.2.3). Catalysed by phosphoglycerate kinase: FX988_03602.
Step 8: 3-Phospho-D-glycerate <=> 2-Phospho-D-glycerate. 2-Phospho-D-glycerate <=> 3-Phospho-D-glycerate (R01518, EC 5.4.2.12). Catalysed by 2,3-bisphosphoglycerate-independent phosphoglycerate mutase: FX988_03306.
Step 9: 2-Phospho-D-glycerate <=> Phosphoenolpyruvate. 2-Phospho-D-glycerate <=> Phosphoenolpyruvate + H2O (R00658, EC 4.2.1.11). Catalysed by enolase 1/2/3: FX988_03665.
Step 10: Phosphoenolpyruvate <=> Pyruvate. ATP + Pyruvate <=> ADP + Phosphoenolpyruvate (R00200, EC 2.7.1.40). Catalysed by pyruvate kinase: FX988_01759.

Lysine biosynthesis, succinyl-DAP pathway, aspartate => lysine (module M00016, complete in this genome):
Step 1: L-Aspartate <=> 4-Phospho-L-aspartate. ATP + L-Aspartate <=> ADP + 4-Phospho-L-aspartate (R00480, EC 2.7.2.4). Catalysed by aspartate kinase: FX988_03505; bifunctional aspartokinase / homoserine dehydrogenase 1: FX988_03344.
Step 2: 4-Phospho-L-aspartate <=> L-Aspartate 4-semialdehyde. L-Aspartate 4-semialdehyde + Orthophosphate + NADP+ <=> 4-Phospho-L-aspartate + NADPH + H+ (R02291, EC 1.2.1.11). Catalysed by aspartate-semialdehyde dehydrogenase: FX988_03566.
Step 3: L-Aspartate 4-semialdehyde <=> (2S,4S)-4-Hydroxy-2,3,4,5-tetrahydrodipicolinate. L-Aspartate 4-semialdehyde + Pyruvate <=> (2S,4S)-4-Hydroxy-2,3,4,5-tetrahydrodipicolinate + H2O (R10147, EC 4.3.3.7). Catalysed by 4-hydroxy-tetrahydrodipicolinate synthase: FX988_00833.
Step 4: (2S,4S)-4-Hydroxy-2,3,4,5-tetrahydrodipicolinate <=> 2,3,4,5-Tetrahydrodipicolinate. 2,3,4,5-Tetrahydrodipicolinate + NAD+ + H2O <=> (2S,4S)-4-Hydroxy-2,3,4,5-tetrahydrodipicolinate + NADH + H+ (R04198, EC 1.17.1.8). Catalysed by 4-hydroxy-tetrahydrodipicolinate reductase: FX988_00354. Alternatively: 2,3,4,5-Tetrahydrodipicolinate + NADP+ + H2O <=> (2S,4S)-4-Hydroxy-2,3,4,5-tetrahydrodipicolinate + NADPH + H+ (R04199, EC 1.17.1.8). Catalysed by 4-hydroxy-tetrahydrodipicolinate reductase: FX988_00354.
Step 5: 2,3,4,5-Tetrahydrodipicolinate <=> N-Succinyl-2-L-amino-6-oxoheptanedioate. Succinyl-CoA + 2,3,4,5-Tetrahydrodipicolinate + H2O <=> CoA + N-Succinyl-2-L-amino-6-oxoheptanedioate (R04365, EC 2.3.1.117). Catalysed by 2,3,4,5-tetrahydropyridine-2,6-dicarboxylate N-succinyltransferase: FX988_03534.
Step 6: N-Succinyl-2-L-amino-6-oxoheptanedioate <=> N-Succinyl-LL-2,6-diaminoheptanedioate. N-Succinyl-LL-2,6-diaminoheptanedioate + 2-Oxoglutarate <=> N-Succinyl-2-L-amino-6-oxoheptanedioate + L-Glutamate (R04475, EC 2.6.1.17). Catalysed by acetylornithine/N-succinyldiaminopimelate aminotransferase: FX988_01933, FX988_02779.
Step 7: N-Succinyl-LL-2,6-diaminoheptanedioate <=> LL-2,6-Diaminoheptanedioate. N-Succinyl-LL-2,6-diaminoheptanedioate + H2O <=> Succinate + LL-2,6-Diaminoheptanedioate (R02734, EC 3.5.1.18). Catalysed by succinyl-diaminopimelate desuccinylase: FX988_00379.
Step 8: LL-2,6-Diaminoheptanedioate <=> meso-2,6-Diaminoheptanedioate (R02735, EC 5.1.1.7). Catalysed by diaminopimelate epimerase: FX988_02408.
Step 9: meso-2,6-Diaminoheptanedioate <=> L-Lysine. meso-2,6-Diaminoheptanedioate <=> L-Lysine + CO2 (R00451, EC 4.1.1.20). Catalysed by diaminopimelate decarboxylase: FX988_02407.

Cobalamin biosynthesis, cobyrinate a,c-diamide => cobalamin (module M00122, complete in this genome):
Step 1: Cob(II)yrinate a,c diamide <=> Adenosyl cobyrinate a,c diamide. 2 ATP + 2 Cob(II)yrinate a,c diamide + [Reduced NADPH---hemoprotein reductase] <=> 2 Triphosphate + 2 Adenosyl cobyrinate a,c diamide + [Oxidized NADPH---hemoprotein reductase] (R12184, EC 2.5.1.17). Catalysed by cob(I)alamin adenosyltransferase: FX988_01579.
Step 2: Adenosyl cobyrinate a,c diamide <=> Adenosyl cobyrinate hexaamide. Adenosyl cobyrinate a,c diamide + 4 L-Glutamine + 4 ATP + 4 H2O <=> Adenosyl cobyrinate hexaamide + 4 L-Glutamate + 4 Orthophosphate + 4 ADP (R05225, EC 6.3.5.10). Catalysed by adenosylcobyric acid synthase: FX988_01578.
Step 3: Adenosyl cobyrinate hexaamide <=> Adenosyl cobinamide. ATP + Adenosyl cobyrinate hexaamide + (R)-1-Aminopropan-2-ol <=> ADP + Orthophosphate + Adenosyl cobinamide (R07302, EC 6.3.1.10). Catalysed by cobalamin biosynthesis protein CobC: FX988_01583; adenosylcobinamide-phosphate synthase: FX988_01582, FX988_02058.
Step 4: Adenosyl cobinamide <=> Adenosyl cobinamide phosphate. Adenosyl cobinamide + ATP <=> Adenosyl cobinamide phosphate + ADP (R05221, EC 2.7.1.156). Catalysed by adenosylcobinamide kinase / adenosylcobinamide-phosphate guanylyltransferase: FX988_01576. Alternatively: Adenosyl cobinamide + GTP <=> Adenosyl cobinamide phosphate + GDP (R06558, EC 2.7.1.156). Catalysed by adenosylcobinamide kinase / adenosylcobinamide-phosphate guanylyltransferase: FX988_01576.
* Alternative to steps 3-4: Adenosyl cobyrinate hexaamide <=> Adenosyl cobinamide phosphate. Adenosyl cobyrinate hexaamide + D-1-Aminopropan-2-ol O-phosphate + ATP <=> Adenosyl cobinamide phosphate + ADP + Orthophosphate (R06529, EC 6.3.1.10). Catalysed by cobalamin biosynthesis protein CobC: FX988_01583; adenosylcobinamide-phosphate synthase: FX988_01582, FX988_02058.
Step 5: Adenosyl cobinamide phosphate <=> Adenosine-GDP-cobinamide. Adenosyl cobinamide phosphate + GTP <=> Adenosine-GDP-cobinamide + Diphosphate (R05222, EC 2.7.7.62). Catalysed by adenosylcobinamide kinase / adenosylcobinamide-phosphate guanylyltransferase: FX988_01576.
Step 6: New starting compound: Dimethylbenzimidazole <=> N1-(5-Phospho-alpha-D-ribosyl)-5,6-dimethylbenzimidazole. Nicotinate D-ribonucleotide + Dimethylbenzimidazole <=> Nicotinate + N1-(5-Phospho-alpha-D-ribosyl)-5,6-dimethylbenzimidazole + H+ (R04148, EC 2.4.2.21). Catalysed by nicotinate-nucleotide--dimethylbenzimidazole phosphoribosyltransferase: FX988_01574.
Step 7: N1-(5-Phospho-alpha-D-ribosyl)-5,6-dimethylbenzimidazole <=> alpha-Ribazole. N1-(5-Phospho-alpha-D-ribosyl)-5,6-dimethylbenzimidazole + H2O <=> alpha-Ribazole + Orthophosphate (R04594, EC 3.1.3.73). Catalysed by alpha-ribazole phosphatase: FX988_01577.
Step 8: Adenosine-GDP-cobinamide + alpha-Ribazole <=> Cobamide coenzyme. Cobamide coenzyme + GMP <=> Adenosine-GDP-cobinamide + alpha-Ribazole (R05223, EC 2.7.8.26). Catalysed by adenosylcobinamide-GDP ribazoletransferase: FX988_01575.

Riboflavin biosynthesis, plants and bacteria, GTP => riboflavin/FMN/FAD (module M00125, complete in this genome):
Step 1: GTP <=> 2,5-Diamino-6-(5-phospho-D-ribosylamino)pyrimidin-4(3H)-one. GTP + 4 H2O <=> Formate + 2,5-Diamino-6-(5-phospho-D-ribosylamino)pyrimidin-4(3H)-one + 2 Orthophosphate (R00425, EC 3.5.4.25). Catalysed by GTP cyclohydrolase II: FX988_02263; 3,4-dihydroxy 2-butanone 4-phosphate synthase / GTP cyclohydrolase II: FX988_01390.
Step 2: 2,5-Diamino-6-(5-phospho-D-ribosylamino)pyrimidin-4(3H)-one <=> 5-Amino-6-(5'-phosphoribosylamino)uracil. 2,5-Diamino-6-(5-phospho-D-ribosylamino)pyrimidin-4(3H)-one + H2O <=> 5-Amino-6-(5'-phosphoribosylamino)uracil + Ammonia (R03459, EC 3.5.4.26). Catalysed by diaminohydroxyphosphoribosylaminopyrimidine deaminase / 5-amino-6-(5-phosphoribosylamino)uracil reductase: FX988_01392.
Step 3: 5-Amino-6-(5'-phosphoribosylamino)uracil <=> 5-Amino-6-(5'-phospho-D-ribitylamino)uracil. 5-Amino-6-(5'-phospho-D-ribitylamino)uracil + NADP+ <=> 5-Amino-6-(5'-phosphoribosylamino)uracil + NADPH + H+ (R03458, EC 1.1.1.193). Catalysed by diaminohydroxyphosphoribosylaminopyrimidine deaminase / 5-amino-6-(5-phosphoribosylamino)uracil reductase: FX988_01392.
Step 4: 5-Amino-6-(5'-phospho-D-ribitylamino)uracil <=> 5-Amino-6-(1-D-ribitylamino)uracil. 5-Amino-6-(5'-phospho-D-ribitylamino)uracil + H2O <=> 5-Amino-6-(1-D-ribitylamino)uracil + Orthophosphate (R07280, EC 3.1.3.104). Catalysed by FMN hydrolase / 5-amino-6-(5-phospho-D-ribitylamino)uracil phosphatase: FX988_02411.
Step 5: New starting compound: D-Ribulose 5-phosphate <=> L-3,4-Dihydroxybutan-2-one 4-phosphate. D-Ribulose 5-phosphate <=> L-3,4-Dihydroxybutan-2-one 4-phosphate + Formate (R07281, EC 4.1.99.12). Catalysed by 3,4-dihydroxy 2-butanone 4-phosphate synthase / GTP cyclohydrolase II: FX988_01390.
Step 6: 5-Amino-6-(1-D-ribitylamino)uracil + L-3,4-Dihydroxybutan-2-one 4-phosphate <=> 6,7-Dimethyl-8-(D-ribityl)lumazine. 5-Amino-6-(1-D-ribitylamino)uracil + L-3,4-Dihydroxybutan-2-one 4-phosphate <=> 6,7-Dimethyl-8-(D-ribityl)lumazine + 2 H2O + Orthophosphate (R04457, EC 2.5.1.78). Catalysed by 6,7-dimethyl-8-ribityllumazine synthase: FX988_01389.
Step 7: 6,7-Dimethyl-8-(D-ribityl)lumazine <=> Riboflavin. 2 6,7-Dimethyl-8-(D-ribityl)lumazine <=> Riboflavin + 5-Amino-6-(1-D-ribitylamino)uracil (R00066, EC 2.5.1.9). Catalysed by riboflavin synthase: FX988_01391.
Step 8: Riboflavin <=> FMN. ATP + Riboflavin <=> ADP + FMN (R00549, EC 2.7.1.26). Catalysed by riboflavin kinase / FMN adenylyltransferase: FX988_03730.
Step 9: FMN <=> FAD. ATP + FMN <=> Diphosphate + FAD (R00161, EC 2.7.7.2). Catalysed by riboflavin kinase / FMN adenylyltransferase: FX988_03730.

Leucine degradation, leucine => acetoacetate + acetyl-CoA (module M00036, complete in this genome):
Step 1: L-Leucine <=> 4-Methyl-2-oxopentanoate. L-Leucine + 2-Oxoglutarate <=> 4-Methyl-2-oxopentanoate + L-Glutamate (R01090, EC 2.6.1.42). Catalysed by branched-chain amino acid aminotransferase: FX988_04034.
Step 2: 4-Methyl-2-oxopentanoate + Enzyme N6-(lipoyl)lysine => [Dihydrolipoyllysine-residue (2-methylpropanoyl)transferase] S-(3-methylbutanoyl)dihydrolipoyllysine. 4-Methyl-2-oxopentanoate + Thiamin diphosphate <=> 3-Methyl-1-hydroxybutyl-ThPP + CO2 (R07601, EC 1.2.4.4). Catalysed by 2-oxoisovalerate dehydrogenase E1 component subunit alpha: FX988_00532; 2-oxoisovalerate dehydrogenase E1 component subunit beta: FX988_00531. Then: 3-Methyl-1-hydroxybutyl-ThPP + Enzyme N6-(lipoyl)lysine <=> [Dihydrolipoyllysine-residue (2-methylpropanoyl)transferase] S-(3-methylbutanoyl)dihydrolipoyllysine + Thiamin diphosphate (R07602, EC 1.2.4.4). Catalysed by 2-oxoisovalerate dehydrogenase E1 component subunit alpha: FX988_00532; 2-oxoisovalerate dehydrogenase E1 component subunit beta: FX988_00531.
Step 3: [Dihydrolipoyllysine-residue (2-methylpropanoyl)transferase] S-(3-methylbutanoyl)dihydrolipoyllysine <=> 3-Methylbutanoyl-CoA + Enzyme N6-(dihydrolipoyl)lysine. 3-Methylbutanoyl-CoA + Enzyme N6-(dihydrolipoyl)lysine <=> CoA + [Dihydrolipoyllysine-residue (2-methylpropanoyl)transferase] S-(3-methylbutanoyl)dihydrolipoyllysine (R04097, EC 2.3.1.168). Catalysed by 2-oxoisovalerate dehydrogenase E2 component (dihydrolipoyl transacylase): FX988_00530.
Step 4: Enzyme N6-(dihydrolipoyl)lysine <=> Enzyme N6-(lipoyl)lysine. Reaction R07618 (FX988_03577), as in step 6 of module M00009.
Step 5: From the product of step 3: 3-Methylbutanoyl-CoA <=> 3-Methylcrotonyl-CoA. 3-Methylbutanoyl-CoA + FAD <=> 3-Methylcrotonyl-CoA + FADH2 (R04095, EC 1.3.8.4, 1.3.8.7). Catalysed by acyl-CoA dehydrogenase: FX988_00095, FX988_01944, FX988_03120; isovaleryl-CoA dehydrogenase: FX988_03991.
Step 6: 3-Methylcrotonyl-CoA <=> 3-Methylglutaconyl-CoA. ATP + 3-Methylcrotonyl-CoA + HCO3- <=> ADP + Orthophosphate + 3-Methylglutaconyl-CoA (R04138, EC 6.4.1.4). Catalysed by 3-methylcrotonyl-CoA carboxylase alpha subunit: FX988_03988; 3-methylcrotonyl-CoA carboxylase beta subunit: FX988_03990.
Step 7: 3-Methylglutaconyl-CoA <=> (S)-3-Hydroxy-3-methylglutaryl-CoA. (S)-3-Hydroxy-3-methylglutaryl-CoA <=> 3-Methylglutaconyl-CoA + H2O (R02085, EC 4.2.1.18). Catalysed by methylglutaconyl-CoA hydratase: FX988_03989.
Step 8: (S)-3-Hydroxy-3-methylglutaryl-CoA <=> Acetoacetate. (S)-3-Hydroxy-3-methylglutaryl-CoA <=> Acetyl-CoA + Acetoacetate (R01360, EC 4.1.3.4). Catalysed by hydroxymethylglutaryl-CoA lyase: FX988_03987, FX988_04140.

Deoxyribonucleotide biosynthesis, ADP/GDP/CDP/UDP => dATP/dGTP/dCTP/dUTP (module M00053, complete in this genome):
Step 1: ADP <=> dADP. dADP + Thioredoxin disulfide + H2O <=> Thioredoxin + ADP (R02017, EC 1.17.4.1). Catalysed by ribonucleoside-diphosphate reductase alpha chain: FX988_00827; ribonucleoside-diphosphate reductase beta chain: FX988_00828.
Step 2: dADP <=> dATP. ATP + dADP <=> ADP + dATP (R01137, EC 2.7.4.6). Catalysed by nucleoside-diphosphate kinase: FX988_03782.
Step 3: New starting compound: GDP <=> dGDP. dGDP + Thioredoxin disulfide + H2O <=> GDP + Thioredoxin (R02019, EC 1.17.4.1). Catalysed by ribonucleoside-diphosphate reductase alpha chain: FX988_00827; ribonucleoside-diphosphate reductase beta chain: FX988_00828.
Step 4: dGDP <=> dGTP. ATP + dGDP <=> ADP + dGTP (R01857, EC 2.7.4.6). Catalysed by nucleoside-diphosphate kinase: FX988_03782.
Step 5: New starting compound: CDP <=> dCDP. dCDP + Thioredoxin disulfide + H2O <=> Thioredoxin + CDP (R02024, EC 1.17.4.1). Catalysed by ribonucleoside-diphosphate reductase alpha chain: FX988_00827; ribonucleoside-diphosphate reductase beta chain: FX988_00828.
Step 6: dCDP <=> dCTP. ATP + dCDP <=> ADP + dCTP (R02326, EC 2.7.4.6). Catalysed by nucleoside-diphosphate kinase: FX988_03782.
Step 7: New starting compound: UDP <=> dUDP. dUDP + Thioredoxin disulfide + H2O <=> Thioredoxin + UDP (R02018, EC 1.17.4.1). Catalysed by ribonucleoside-diphosphate reductase alpha chain: FX988_00827; ribonucleoside-diphosphate reductase beta chain: FX988_00828.
Step 8: dUDP <=> dUTP. ATP + dUDP <=> ADP + dUTP (R02331, EC 2.7.4.6). Catalysed by nucleoside-diphosphate kinase: FX988_03782.

Gluconeogenesis, oxaloacetate => fructose-6P (module M00003, complete in this genome):
Step 1: Oxaloacetate <=> Phosphoenolpyruvate. ATP + Oxaloacetate <=> ADP + Phosphoenolpyruvate + CO2 (R00341, EC 4.1.1.49). Catalysed by phosphoenolpyruvate carboxykinase (ATP): FX988_00696.
Step 2: Phosphoenolpyruvate <=> 2-Phospho-D-glycerate. Reaction R00658 (FX988_03665), as in step 9 of module M00001.
Step 3: 2-Phospho-D-glycerate <=> 3-Phospho-D-glycerate. Reaction R01518 (FX988_03306), as in step 8 of module M00001.
Step 4: 3-Phospho-D-glycerate <=> 3-Phospho-D-glyceroyl phosphate. Reaction R01512 (FX988_03602), as in step 7 of module M00001.
Step 5: 3-Phospho-D-glyceroyl phosphate <=> D-Glyceraldehyde 3-phosphate. Reaction R01061 (FX988_00994, FX988_01000), as in step 6 of module M00001.
Step 6: D-Glyceraldehyde 3-phosphate <=> Glycerone phosphate. Reaction R01015 (FX988_01058), as in step 5 of module M00001.
Step 7: Glycerone phosphate + D-Glyceraldehyde 3-phosphate <=> D-Fructose 1,6-bisphosphate. Reaction R01068 (FX988_03603), as in step 4 of module M00001.
Step 8: D-Fructose 1,6-bisphosphate <=> D-Fructose 6-phosphate. D-Fructose 1,6-bisphosphate + H2O <=> D-Fructose 6-phosphate + Orthophosphate (R00762, EC 3.1.3.11). Catalysed by fructose-1,6-bisphosphatase I: FX988_02466.

Siroheme biosynthesis, glutamyl-tRNA => siroheme (module M00846, complete in this genome):
Step 1: L-Glutamyl-tRNA(Glu) <=> (S)-4-Amino-5-oxopentanoate. Reaction R04109 (FX988_00023), as in step 2 of module M00121.
Step 2: (S)-4-Amino-5-oxopentanoate <=> 5-Aminolevulinate. Reaction R02272 (FX988_02082), as in step 3 of module M00121.
Step 3: 5-Aminolevulinate <=> Porphobilinogen. Reaction R00036 (FX988_02827), as in step 4 of module M00121.
Step 4: Porphobilinogen <=> Hydroxymethylbilane. Reaction R00084 (FX988_02233), as in step 5 of module M00121.
Step 5: Hydroxymethylbilane <=> Uroporphyrinogen III. Reaction R03165 (FX988_02234), as in step 6 of module M00121.
Step 6: Uroporphyrinogen III <=> Precorrin 2. 2 S-Adenosyl-L-methionine + Uroporphyrinogen III <=> 2 S-Adenosyl-L-homocysteine + Precorrin 2 (R03194, EC 2.1.1.107). Catalysed by uroporphyrin-III C-methyltransferase / precorrin-2 dehydrogenase / sirohydrochlorin ferrochelatase: FX988_02163; uroporphyrin-III C-methyltransferase: FX988_00229; uroporphyrin-III C-methyltransferase: FX988_02235.
Step 7: Precorrin 2 <=> Sirohydrochlorin. Precorrin 2 + NAD+ <=> Sirohydrochlorin + NADH + H+ (R03947, EC 1.3.1.76). Catalysed by uroporphyrin-III C-methyltransferase / precorrin-2 dehydrogenase / sirohydrochlorin ferrochelatase: FX988_02163.
Step 8: Sirohydrochlorin <=> Siroheme. Siroheme + 2 H+ <=> Fe2+ + Sirohydrochlorin (R02864, EC 4.99.1.4). Catalysed by uroporphyrin-III C-methyltransferase / precorrin-2 dehydrogenase / sirohydrochlorin ferrochelatase: FX988_02163.

Methylcitrate cycle (module M00982, complete in this genome):
Step 1: Oxaloacetate + Propanoyl-CoA <=> 2-Methylcitrate. 2-Methylcitrate + CoA <=> Propanoyl-CoA + Oxaloacetate + H2O (R00931, EC 2.3.3.5). Catalysed by 2-methylcitrate synthase: FX988_01270.
Step 2: 2-Methylcitrate <=> 2-Methyl-trans-aconitate. 2-Methylcitrate <=> 2-Methyl-trans-aconitate + H2O (R11263, EC 4.2.1.117). Catalysed by 2-methylcitrate dehydratase (2-methyl-trans-aconitate forming): FX988_01269.
Step 3: 2-Methyl-trans-aconitate <=> (Z)-But-2-ene-1,2,3-tricarboxylate (R11264, EC 5.3.3.-). Catalysed by 2-methylaconitate isomerase: FX988_01268.
Step 4: (Z)-But-2-ene-1,2,3-tricarboxylate <=> (2S,3R)-3-Hydroxybutane-1,2,3-tricarboxylate. (2S,3R)-3-Hydroxybutane-1,2,3-tricarboxylate <=> (Z)-But-2-ene-1,2,3-tricarboxylate + H2O (R04425, EC 4.2.1.99). Catalysed by aconitate hydratase 2 / 2-methylisocitrate dehydratase: FX988_03502.
Step 5: (2S,3R)-3-Hydroxybutane-1,2,3-tricarboxylate <=> Succinate. (2S,3R)-3-Hydroxybutane-1,2,3-tricarboxylate <=> Pyruvate + Succinate (R00409, EC 4.1.3.30). Catalysed by isocitrate/methylisocitrate lyase: FX988_01487; methylisocitrate lyase: FX988_01271.
Step 6: Succinate <=> Fumarate. Reaction R02164 (FX988_00082, FX988_00083, FX988_00080, FX988_00081), as in step 8 of module M00009.
Step 7: Fumarate <=> (S)-Malate. Reaction R01082 (FX988_01006, FX988_00512), as in step 9 of module M00009.
Step 8: (S)-Malate <=> Oxaloacetate. Reaction R00342 (FX988_02037), as in step 10 of module M00009.

Shikimate pathway, phosphoenolpyruvate + erythrose-4P => chorismate (module M00022, complete in this genome):
Step 1: Phosphoenolpyruvate + D-Erythrose 4-phosphate <=> 2-Dehydro-3-deoxy-D-arabino-heptonate 7-phosphate. Phosphoenolpyruvate + D-Erythrose 4-phosphate + H2O <=> 2-Dehydro-3-deoxy-D-arabino-heptonate 7-phosphate + Orthophosphate (R01826, EC 2.5.1.54). Catalysed by 3-deoxy-7-phosphoheptulonate synthase: FX988_00913, FX988_01044.
Step 2: 2-Dehydro-3-deoxy-D-arabino-heptonate 7-phosphate <=> 3-Dehydroquinate. 2-Dehydro-3-deoxy-D-arabino-heptonate 7-phosphate <=> 3-Dehydroquinate + Orthophosphate (R03083, EC 4.2.3.4). Catalysed by 3-dehydroquinate synthase: FX988_01919.
Step 3: 3-Dehydroquinate <=> 3-Dehydroshikimate. 3-Dehydroquinate <=> 3-Dehydroshikimate + H2O (R03084, EC 4.2.1.10). Catalysed by 3-dehydroquinate dehydratase II: FX988_02522.
Step 4: 3-Dehydroshikimate <=> Shikimate. Shikimate + NADP+ <=> 3-Dehydroshikimate + NADPH + H+ (R02413, EC 1.1.1.25). Catalysed by shikimate dehydrogenase: FX988_02592.
Step 5: Shikimate <=> Shikimate 3-phosphate. ATP + Shikimate <=> ADP + Shikimate 3-phosphate (R02412, EC 2.7.1.71). Catalysed by shikimate kinase: FX988_01918.
Step 6: Shikimate 3-phosphate <=> 5-O-(1-Carboxyvinyl)-3-phosphoshikimate. Phosphoenolpyruvate + Shikimate 3-phosphate <=> Orthophosphate + 5-O-(1-Carboxyvinyl)-3-phosphoshikimate (R03460, EC 2.5.1.19). Catalysed by 3-phosphoshikimate 1-carboxyvinyltransferase: FX988_00822.
Step 7: 5-O-(1-Carboxyvinyl)-3-phosphoshikimate <=> Chorismate. 5-O-(1-Carboxyvinyl)-3-phosphoshikimate <=> Chorismate + Orthophosphate (R01714, EC 4.2.3.5). Catalysed by chorismate synthase: FX988_01093.

Pyridoxal phosphate biosynthesis, erythrose-4P => pyridoxal-P (module M00124, complete in this genome):
Step 1: D-Erythrose 4-phosphate <=> 4-Phospho-D-erythronate. D-Erythrose 4-phosphate + NAD+ + H2O <=> 4-Phospho-D-erythronate + NADH + H+ (R01825, EC 1.2.1.72). Catalysed by D-erythrose 4-phosphate dehydrogenase: FX988_03601.
Step 2: 4-Phospho-D-erythronate <=> 2-Oxo-3-hydroxy-4-phosphobutanoate. 4-Phospho-D-erythronate + NAD+ <=> 2-Oxo-3-hydroxy-4-phosphobutanoate + NADH + H+ (R04210, EC 1.1.1.290). Catalysed by erythronate-4-phosphate dehydrogenase: FX988_03565.
Step 3: 2-Oxo-3-hydroxy-4-phosphobutanoate <=> O-Phospho-4-hydroxy-L-threonine. O-Phospho-4-hydroxy-L-threonine + 2-Oxoglutarate <=> 2-Oxo-3-hydroxy-4-phosphobutanoate + L-Glutamate (R05085, EC 2.6.1.52). Catalysed by phosphoserine aminotransferase: FX988_00823.
Step 4: O-Phospho-4-hydroxy-L-threonine <=> 2-Amino-3-oxo-4-phosphonooxybutyrate. O-Phospho-4-hydroxy-L-threonine + NAD+ <=> 2-Amino-3-oxo-4-phosphonooxybutyrate + NADH + H+ (R05681, EC 1.1.1.262). Catalysed by 4-hydroxythreonine-4-phosphate dehydrogenase: FX988_03510.
Step 5: 2-Amino-3-oxo-4-phosphonooxybutyrate <=> 3-Amino-2-oxopropyl phosphate. 2-Amino-3-oxo-4-phosphonooxybutyrate <=> 3-Amino-2-oxopropyl phosphate + CO2 (R07406, EC 1.1.1.262). Catalysed by 4-hydroxythreonine-4-phosphate dehydrogenase: FX988_03510.
